A KEGG organism pathway
Organism: Alcaligenes sp. SDU_A2 (Prokaryotes > Bacteria > Betaproteobacteria > Alcaligenes)
Genes are placed on KEGG's reference pathway by orthology. The organism may not use every step.
Only part of this genome's gene assignments is listed here.

Reaction sequence 1:
Step 1: Oxaloacetate + Acetyl-CoA <=> Citrate. Citrate + CoA <=> Acetyl-CoA + H2O + Oxaloacetate (R00351, EC 2.3.3.5). Catalysed by 2-methylcitrate synthase: prpC (AADW57_12535).
Step 2: Citrate => Isocitrate. Citrate <=> cis-Aconitate + H2O (R01325, EC 4.2.1.3). Catalysed by aconitate hydratase 2 / 2-methylisocitrate dehydratase: acnB (AADW57_12550). Then: Isocitrate <=> cis-Aconitate + H2O (R01900, EC 4.2.1.3). Catalysed by aconitate hydratase 2 / 2-methylisocitrate dehydratase: acnB. Alternatively: Citrate <=> Isocitrate (R01324, EC 4.2.1.3). Catalysed by aconitate hydratase 2 / 2-methylisocitrate dehydratase: acnB.
Step 3: Isocitrate => 2-Oxoglutarate. Isocitrate + NADP+ <=> Oxalosuccinate + NADPH + H+ (R01899, EC 1.1.1.42). Catalysed by isocitrate dehydrogenase: icd (AADW57_05325). Then: Oxalosuccinate <=> 2-Oxoglutarate + CO2 (R00268, EC 1.1.1.42). Catalysed by isocitrate dehydrogenase: icd. Alternatively: Isocitrate + NADP+ <=> 2-Oxoglutarate + CO2 + NADPH + H+ (R00267, EC 1.1.1.42). Catalysed by isocitrate dehydrogenase: icd.

Further reactions:
Acetyl-CoA => Malonyl-CoA. ATP + Acetyl-CoA + HCO3- <=> ADP + Orthophosphate + Malonyl-CoA (R00742, EC 6.4.1.2). Catalysed by acetyl-CoA carboxylase, biotin carboxylase subunit: accC (AADW57_15125); acetyl-CoA carboxylase carboxyl transferase subunit beta: accD (AADW57_06040).
Fumarate <=> (S)-Malate. (S)-Malate <=> Fumarate + H2O (R01082, EC 4.2.1.2). Catalysed by fumarate hydratase, class II: fumC (AADW57_09290).
Succinate <=> Succinyl-CoA. ATP + Succinate + CoA <=> ADP + Orthophosphate + Succinyl-CoA (R00405, EC 6.2.1.5). Catalysed by succinyl-CoA synthetase alpha subunit: sucD (AADW57_07925); succinyl-CoA synthetase beta subunit: sucC (AADW57_07920).
3-Phospho-D-glycerate <=> 2-Phospho-D-glycerate. 2-Phospho-D-glycerate <=> 3-Phospho-D-glycerate (R01518, EC 5.4.2.11). Catalysed by 2,3-bisphosphoglycerate-dependent phosphoglycerate mutase: gpmA (AADW57_15880).
Phosphoenolpyruvate => Pyruvate. ATP + Pyruvate <=> ADP + Phosphoenolpyruvate (R00200, EC 2.7.1.40). Catalysed by pyruvate kinase: pyk (AADW57_15040).
Glycine => Ammonia. Glycine + Tetrahydrofolate + NAD+ <=> 5,10-Methylenetetrahydrofolate + Ammonia + CO2 + NADH + H+ (R01221, EC 1.4.1.27). Catalysed by dihydrolipoyl dehydrogenase: lpdA (AADW57_08485), lpdA (AADW57_12425).
Dihydrolipoylprotein => Lipoylprotein. Dihydrolipoylprotein + NAD+ <=> Lipoylprotein + NADH + H+ (R03815, EC 1.8.1.4). Catalysed by dihydrolipoyl dehydrogenase: lpdA.
(Z)-But-2-ene-1,2,3-tricarboxylate <=> (2S,3R)-3-Hydroxybutane-1,2,3-tricarboxylate. (2S,3R)-3-Hydroxybutane-1,2,3-tricarboxylate <=> (Z)-But-2-ene-1,2,3-tricarboxylate + H2O (R04425, EC 4.2.1.99). Catalysed by aconitate hydratase 2 / 2-methylisocitrate dehydratase: acnB.
Isocitrate => Glyoxylate. Isocitrate <=> Succinate + Glyoxylate (R00479, EC 4.1.3.1). Catalysed by isocitrate/methylisocitrate lyase: aceA (AADW57_07125).
Pyruvate => Acetyl-CoA. Pyruvate + CoA + NAD+ <=> Acetyl-CoA + CO2 + NADH + H+ (R00209, EC 1.2.1.104). Catalysed by pyruvate dehydrogenase E1 component: aceE (AADW57_08475); dihydrolipoyl dehydrogenase: lpdA.
2-Oxoglutarate => Succinyl-CoA. 2-Oxoglutarate + CoA + NAD+ <=> Succinyl-CoA + CO2 + NADH + H+ (R08549, EC 1.2.1.105). Catalysed by dihydrolipoyl dehydrogenase: lpdA; 2-oxoglutarate dehydrogenase E2 component (dihydrolipoamide succinyltransferase): odhB (AADW57_12430).

Other genes on the map:
prpB (AADW57_12530): methylisocitrate lyase [K03417; EC 4.1.3.30]

The pathway described above: Carbon metabolism - Alcaligenes sp. SDU_A2
KEGG pathway alcs01200
Class: Pathway map

Modules complete in this genome:
Citrate cycle, first carbon oxidation, oxaloacetate => 2-oxoglutarate (M00010)
